Cardiolipin Biosynthesis CL(18:1(11Z)/18:1(9Z)/18:1(11Z)/20:4(5Z,8Z,11Z,14Z)) (SMP0028608, PW029485)

Organism: Homo sapiens
Category: Metabolic

Description:
Cardiolipin (CL) is an important component of the inner mitochondrial membrane where it constitutes about 20% of the total lipid composition. It is essential for the optimal function of numerous enzymes that are involved in mitochondrial energy metabolism. (Wikipedia) Cardiolipin biosynthesis occurs mainly in the mitochondria, but there also exists an alternative synthesis route for CDP-diacylglycerol that takes place in the endoplasmic reticulum. This second route may supplement this pathway. All membrane-localized enzymes are coloured dark green in the image. First, dihydroxyacetone phosphate (or glycerone phosphate) from glycolysis is used by the cytosolic enzyme glycerol-3-phosphate dehydrogenase [NAD(+)] to synthesize sn-glycerol 3-phosphate. Second, the mitochondrial outer membrane enzyme glycerol-3-phosphate acyltransferase esterifies an acyl-group to the sn-1 position of sn-glycerol 3-phosphate to form 1-acyl-sn-glycerol 3-phosphate (lysophosphatidic acid or LPA). Third, the enzyme 1-acyl-sn-glycerol-3-phosphate acyltransferase converts LPA into phosphatidic acid (PA or 1,2-diacyl-sn-glycerol 3-phosphate) by esterifying an acyl-group to the sn-2 position of the glycerol backbone. PA is then transferred to the inner mitochondrial membrane to continue cardiolipin synthesis. Fourth, magnesium-dependent phosphatidate cytidylyltransferase catalyzes the conversion of PA into CDP-diacylglycerol. Fifth, CDP-diacylglycerol--glycerol-3-phosphate 3-phosphatidyltransferase synthesizes phosphatidylglycerophosphate (PGP). Sixth, phosphatidylglycerophosphatase and protein-tyrosine phosphatase dephosphorylates PGP to form phosphatidylglycerol (PG). Last, cardiolipin synthase catalyzes the synthesis of cardiolipin by transferring a phosphatidyl group from a second CDP-diacylglycerol to PG. It requires a divalent metal cation cofactor.

Steps:
1. NADH + Dihydroxyacetone phosphate + Hydrogen Ion => NAD + Glycerol 3-phosphate; catalyst: Glycerol-3-phosphate dehydrogenase [NAD(+)], cytoplasmic (GPD1)
2. Glycerol 3-phosphate + cis-Vaccenoyl-CoA => Coenzyme A + LPA(18:1(11Z)/0:0); catalyst: Glycerol-3-phosphate acyltransferase 1, mitochondrial (GPAM)
3. Oleoyl-CoA + LPA(18:1(11Z)/0:0) => Coenzyme A + PA(18:1(11Z)/18:1(9Z)); catalyst: 1-acyl-sn-glycerol-3-phosphate acyltransferase epsilon (AGPAT5)
4. Cytidine triphosphate + PA(18:1(11Z)/18:1(9Z)) => CDP-DG(18:1(11Z)/18:1(9Z)) + Pyrophosphate; catalyst: Phosphatidate cytidylyltransferase 2 (CDS2); EC 2.7.7.41
5. CDP-DG(18:1(11Z)/18:1(9Z)) + Glycerol 3-phosphate => Cytidine monophosphate + PGP(18:1(11Z)/18:1(9Z)); catalyst: CDP-diacylglycerol--glycerol-3-phosphate 3-phosphatidyltransferase, mitochondrial (PGS1); EC 2.7.8.5
6. PGP(18:1(11Z)/18:1(9Z)) + Water => PG(18:1(11Z)/18:1(9Z)) + Phosphate; catalyst: Phosphatidylglycerophosphatase and protein-tyrosine phosphatase 1 (PTPMT1)
7. CDP-DG(18:1(11Z)/20:4(5Z,8Z,11Z,14Z)) + PG(18:1(11Z)/18:1(9Z)) => Cytidine monophosphate + CL(18:1(11Z)/18:1(9Z)/18:1(11Z)/20:4(5Z,8Z,11Z,14Z)); catalyst: Cardiolipin synthase (CRLS1)

Linked pathways:
Glycolysis via Dihydroxyacetone phosphate

Proteins:
Phosphatidate cytidylyltransferase 2 (CDS2, O95674); Cardiolipin synthase (CRLS1, Q9UJA2); CDP-diacylglycerol--glycerol-3-phosphate 3-phosphatidyltransferase, mitochondrial (PGS1, Q32NB8); Glycerol-3-phosphate acyltransferase 1, mitochondrial (GPAM, Q9HCL2); Glycerol-3-phosphate dehydrogenase [NAD(+)], cytoplasmic (GPD1, P21695); Phosphatidylglycerophosphatase and protein-tyrosine phosphatase 1 (PTPMT1, Q8WUK0); 1-acyl-sn-glycerol-3-phosphate acyltransferase epsilon (AGPAT5, Q9NUQ2)

Metabolites:
CDP-DG(18:1(11Z)/18:1(9Z)); CDP-DG(18:1(11Z)/20:4(5Z,8Z,11Z,14Z)); CL(18:1(11Z)/18:1(9Z)/18:1(11Z)/20:4(5Z,8Z,11Z,14Z)); Coenzyme A; Cytidine monophosphate; Cytidine triphosphate; Dihydroxyacetone phosphate; Glycerol 3-phosphate; Hydrogen Ion; LPA(18:1(11Z)/0:0); NAD; NADH; Oleoyl-CoA; PA(18:1(11Z)/18:1(9Z)); PG(18:1(11Z)/18:1(9Z)); PGP(18:1(11Z)/18:1(9Z)); Phosphate; Pyrophosphate; Water; cis-Vaccenoyl-CoA

References:
PMID 16678169, PMID 21173190, PMID 22409430, PMID 18238778, PMID 16460752, PMID 24549054, PMID 7772607, PMID 14702039, PMID 17974005